Path2Models BMID000000140815: Valine, leucine and isoleucine degradation
Organism: Haemophilus influenzae (strain 86-028NP)
11 reactions and 9 genes.
The model assigns no subsystems; reactions are grouped by the KEGG pathway of their KEGG reaction, so a group may be only a fragment of its pathway. Arrows are two-way because the pipeline did not curate directions.

- CoA + acetoacetyl-CoA(4-) <=> 2 acetyl-CoA(4-) in the intracellular. Acetyl-CoA:acetyl-CoA C-acetyltransferase (EC 2.3.1.16, 2.3.1.9), encoded by NTHI0932. KEGG R00238.
- H2O + L-isoleucine zwitterion + dioxygen <=> NH4(+) + hydrogen peroxide + (S)-3-methyl-2-oxovalerate in the intracellular. L-Isoleucine:oxygen oxidoreductase (deaminating) (EC 1.4.3.2), encoded by NTHI1364. KEGG R02197.
- 2-oxoglutarate + L-isoleucine zwitterion <=> (S)-3-methyl-2-oxovalerate + L-glutamate in the intracellular. L-Isoleucine:2-oxoglutarate aminotransferase (EC 2.6.1.42, 2.6.1.67), encoded by NTHI1364 or MetaCyc_GJ89_1271_MONOMER. KEGG R02199.
- 2 H(+) + (S)-3-methyl-2-oxovalerate + Thiamine diphosphate <=> CO(2) + 2-Methyl-1-hydroxybutyl-TPP in the intracellular. R07603 (EC 1.2.4.4), encoded by NTHI1935. KEGG R07603.
- H(+) + [Dihydrolipoyllysine-residue (2-methylpropanoyl)transferase] S-(2-methylbutanoyl)dihydrolipoyllysine + Thiamine diphosphate <=> 2-Methyl-1-hydroxybutyl-TPP + Enzyme N6-(lipoyl)lysine in the intracellular. R07604 (EC 1.2.4.4), encoded by NTHI1935. KEGG R07604.
- H(+) + NADH(2-) + Enzyme N6-(lipoyl)lysine <=> dihydrolipoylprotein + NAD(+) in the intracellular. enzyme N6-(dihydrolipoyl)lysine:NAD+ oxidoreductase (EC 1.8.1.4), encoded by NTHI1935 or NTHI1963 or NTHI1964 or NTHI1933 or NTHI1934. KEGG R07618.
- dihydrolipoylprotein + 2-methylbutanoyl-CoA <=> CoA + [Dihydrolipoyllysine-residue (2-methylpropanoyl)transferase] S-(2-methylbutanoyl)dihydrolipoyllysine in the intracellular. (S)-2-methylbutanoyl-CoA:enzyme N6-(dihydrolipoyl)lysine S-(2-methylbutanoyl)transferase (EC 2.3.1.168), encoded by NTHI1935. KEGG R03174.
- H(+) + NADH(2-) + NH4(+) + 4-methyl-2-oxopentanoate <=> L-leucine zwitterion + H2O + NAD(+) in the intracellular. L-leucine:NAD+ oxidoreductase (deaminating) (EC 1.4.1.9), encoded by NTHI1364. KEGG R01088.
- 4-methyl-2-oxopentanoate + L-glutamate <=> L-leucine zwitterion + 2-oxoglutarate in the intracellular. L-Leucine:2-oxoglutarate aminotransferase (EC 2.6.1.42, 2.6.1.6, 2.6.1.67), encoded by NTHI1364 or MetaCyc_GJ89_1271_MONOMER. KEGG R01090.
- 3-methyl-2-oxobutanoate + L-glutamate <=> L-valine zwitterion + 2-oxoglutarate in the intracellular. L-Valine:2-oxoglutarate aminotransferase (EC 2.6.1.42, 2.6.1.6), encoded by NTHI1364 or NTHI0395 or MetaCyc_GJ89_1271_MONOMER. KEGG R01214.
- H(+) + NADH(2-) + NH4(+) + 3-methyl-2-oxobutanoate <=> L-valine zwitterion + H2O + NAD(+) in the intracellular. L-Valine:NAD+ oxidoreductase(deaminating) (EC 1.4.1.23, 1.4.1.9), encoded by NTHI0395 or NTHI1364. KEGG R01434.

Genes: NTHI1935, NTHI1963, NTHI1964, NTHI1933, NTHI1934, NTHI0932, NTHI1364, NTHI0395, MetaCyc_GJ89_1271_MONOMER